1280940.3 (emmamglass/PATHGENN): genome-scale metabolic model of Mycoplasmoides pneumoniae M2592
File 1280940.3.sbml in the GitHub repository emmamglass/PATHGENN.

The model has 464 reactions, 538 metabolites and 147 genes. Metabolites by compartment: cytosol 487, extracellular 51.
The model file names no subsystems; reactions are grouped by the subsystem or pathway that their identifiers have in BiGG, VMH, KEGG or MetaCyc, so a group may be only a fragment of its pathway.

Subsystems (reactions, genes):
- Reactions with no subsystem: 63, 20
- Exchange and demand reactions: 52, 0
- Transport: 46, 0
- Pyrimidine metabolism: 45, 18
- Purine metabolism: 41, 20
- Glycolysis / Gluconeogenesis: 18, 16
- One carbon pool by folate: 10, 6
- Nicotinate and nicotinamide metabolism: 10, 8
- Drug metabolism - other enzymes: 8, 5
- Fructose and mannose metabolism: 7, 10
- Arginine and proline metabolism: 7, 6
- Fatty acid elongation: 7, 1
- Glycine, serine and threonine metabolism: 6, 5
- Galactose metabolism: 6, 3
- Pantothenate and CoA biosynthesis: 6, 1
- Pentose phosphate pathway: 6, 5
- Methane metabolism: 5, 6
- Phenylalanine metabolism: 5, 4
- Cysteine and methionine metabolism: 5, 3
- Glycerophospholipid metabolism: 5, 5
- Glycerolipid metabolism: 5, 3
- Pentose and glucuronate interconversions: 4, 4
- Lysine biosynthesis: 4, 1
- Valine, leucine and isoleucine degradation: 4, 1
- Drug metabolism - cytochrome P450: 3, 1
- Thiamine metabolism: 3, 3
- Riboflavin metabolism: 3, 5
- Propanoate metabolism: 3, 3
- Selenocompound metabolism: 3, 6
- Pyruvate metabolism: 3, 3
- Glutathione metabolism: 3, 2
- Porphyrin and chlorophyll metabolism: 3, 2
- Chloroalkane and chloroalkene degradation: 2, 2
- Naphthalene degradation: 2, 1
- Fatty Acid Degradation: 2, 2
- Tyrosine metabolism: 2, 1
- Phenylalanine, tyrosine and tryptophan biosynthesis: 2, 2
- Sulfur metabolism: 2, 2
- Ubiquinone and other terpenoid-quinone biosynthesis: 2, 2
- Aminoacyl-tRNA biosynthesis: 2, 3
- Taurine and hypotaurine metabolism: 2, 2
- Alanine, aspartate and glutamate metabolism: 2, 1
- Carbon fixation in photosynthetic organisms: 2, 2
- Glyoxylate and dicarboxylate metabolism: 2, 1
- Aminobenzoate degradation: 2, 2
- Citrate cycle (TCA cycle): 2, 1
- Lipoic acid metabolism: 2, 1
- archaetidylserine and archaetidylethanolamine biosynthesis: 2, 0
- nitrogen fixation II (flavodoxin): 2, 0
- Metabolism of xenobiotics by cytochrome P450: 1, 1
- Retinol metabolism: 1, 1
- Ascorbate and aldarate metabolism: 1, 3
- Starch and sucrose metabolism: 1, 1
- molybdenum cofactor biosynthesis: 1, 2
- N-Glycan biosynthesis: 1, 1
- Nitrogen metabolism: 1, 2
- pyruvate fermentation to acetate and lactate I: 1, 4
- Peptidoglycan biosynthesis: 1, 1
- glycerol degradation V: 1, 1
- superpathway of cytosolic glycolysis (plants), pyruvate dehydrogenase and TCA cycle: 1, 1
- Terpenoid backbone biosynthesis: 1, 1
- Sphingolipid metabolism: 1, 1
- Styrene degradation: 1, 1
- Tryptophan metabolism: 1, 1
- beta-Alanine metabolism: 1, 1
- unsaturated, even numbered fatty acid beta-oxidation: 1, 1
- Biosynthesis of ansamycins: 1, 1
- Vitamin B6 metabolism: 1, 1
- L-methionine biosynthesis IV (archaea): 1, 0
- superpathway of phospholipid biosynthesis I (bacteria): 1, 0
- oxalate degradation I: 1, 0
- 4-aminophenol degradation: 1, 0
- iron reduction and absorption: 1, 0
- nitrite-dependent anaerobic methane oxidation: 1, 0
- hydrogen production I: 1, 0
- Bisphenol degradation: 1, 0
- L-lysine degradation IX: 1, 0
- Streptomycin biosynthesis: 1, 0
- L-lysine degradation XI (mammalian): 1, 0
- formaldehyde assimilation I (serine pathway): 1, 0

Biomass reaction Biomass Reaction: 0.4 Protein biosynthesis + 0.15 RNA transcription + 0.05 DNA replication + 0.05 Lipid + 0.2 Cofactor Pool + 20 H2O + 20 ATP => Biomass + 20 ADP + 20 Phosphate